One subsystem of AGORA2 Lactobacillus johnsonii NCC 533, a genome-scale metabolic model of Lactobacillus johnsonii NCC 533, version 2.01: 132 reactions and 14 genes.
Reactions are grouped by the subsystem they have in other AGORA2 strains.

1. 14-methyl-hexa-decanoyl-ACP[acyl-carrier-protein] transferase, EC 2.3.1.180
   14-methyl-hexa-decanoyl-ACP + CoA <-> acyl carrier protein + fa12coa,Anteiso-C17:0 CoA Anteisoheptadecanoyl-CoA  (cytoplasm)

2. 2-methylbutanoyl-CoA[acyl-carrier-protein] transferase, EC 2.3.1.180
   2-methylbutanoyl-CoA(4-) + acyl carrier protein <-> 2-methylbutanoyl-ACP,2-methylbutyryl-ACP + CoA  (cytoplasm)

3. 15-methyl-hexa-decanoyl-ACP[acyl-carrier-protein] transferase, EC 2.3.1.180
   15-methyl-hexa-decanoyl-ACP + CoA <-> acyl carrier protein + fa11coa, Iso-C17:0 CoA Isoheptadecanoyl-CoA  (cytoplasm)

4. 3-methylbutanoyl-CoA[acyl-carrier-protein] transferase, EC 2.3.1.180
   acyl carrier protein + Isovaleryl-CoA <-> 3-methylbutanoyl-ACP,isovaleryl-ACP + CoA  (cytoplasm)

5. isoheptadecanoyl-1-acylglycerol-3-phosphate O-acyltransferase, EC 2.3.1.51
   1-isoheptadecanoyl-sn-glycerol 3-phosphate (15-methyl-hexadecanoyl, iso-C17) + fa11coa, Iso-C17:0 CoA Isoheptadecanoyl-CoA -> CoA + 1,2-diisoheptadecanoyl-sn-glycerol 3-phosphate (15-methyl-hexadecanoyl, iso-C17)  (cytoplasm)
   Genes: 257314.11.peg.1334

6. isoheptadecanoyl-phosphatidate cytidylyltransferase, EC 2.7.7.41
   CTP + H+ + 1,2-diisoheptadecanoyl-sn-glycerol 3-phosphate (15-methyl-hexadecanoyl, iso-C17) -> CDP-1,2-diisoheptadecanoylglycerol (15-methyl-hexadecanoyl, iso-C17) + Diphosphate  (cytoplasm)
   Genes: 257314.11.peg.1327

7. isoheptadecanoyl-CDPdiacylglycerolsn-glycerol-3-phosphate 3-phosphatidyltransferase, EC 2.7.8.5
   CDP-1,2-diisoheptadecanoylglycerol (15-methyl-hexadecanoyl, iso-C17) + Glycerol 3-phosphate -> CMP + H+ + Phosphatidylglycerophosphate (15-methyl-hexadecanoyl, iso-C17)  (cytoplasm)
   Genes: 257314.11.peg.702

8. isoheptadecanoyl-Phosphatidylglycerophosphate phosphohydrolase, EC 3.1.3.27
   H2O + Phosphatidylglycerophosphate (15-methyl-hexadecanoyl, iso-C17) -> Phosphatidylglycerol (15-methyl-hexadecanoyl, iso-C17) + phosphate  (cytoplasm)

9. isoheptadecanoyl-cardiolipin synthase, EC 2.7.8.-
   2 Phosphatidylglycerol (15-methyl-hexadecanoyl, iso-C17) <-> cardiolipin (15-methyl-hexadecanoyl, iso-C17) + Glycerol  (cytoplasm)
   Genes: 257314.11.peg.1303 or 257314.11.peg.103

10. myristoyl-cardiolipin synthase, EC 2.7.8.-
   2 Phosphatidylglycerol (ditetradecanoyl, n-C14:0) <-> cardiolipin (tetratetradecanoyl, n-C14:0) + Glycerol  (cytoplasm)
   Genes: 257314.11.peg.1303 or 257314.11.peg.103

11. palmitoyl-cardiolipin synthase, EC 2.7.8.-
   2 Phosphatidylglycerol (dihexadecanoyl, n-C16:0) <-> cardiolipin (tetrahexadecanoyl, n-C16:0) + Glycerol  (cytoplasm)
   Genes: 257314.11.peg.1303 or 257314.11.peg.103

12. stearoyl-cardiolipin synthase, EC 2.7.8.-
   2 Phosphatidylglycerol (dioctadecanoyl, n-C18:0) <-> cardiolipin (tetraoctadecanoyl, n-C18:0) + Glycerol  (cytoplasm)
   Genes: 257314.11.peg.1303 or 257314.11.peg.103

13. anteisopentadecanoyl-cardiolipin synthase, EC 2.7.8.-
   2 Phosphatidylglycerol (12-methyl-tetradecanoyl, anteiso-C15) <-> cardiolipin (12-methyl-tetradecanoyl, anteiso-C15) + Glycerol  (cytoplasm)
   Genes: 257314.11.peg.1303 or 257314.11.peg.103

14. anteisoheptadecanoyl-cardiolipin synthase, EC 2.7.8.-
   2 Phosphatidylglycerol (14-methyl-hexadecanoyl, anteiso-C17) <-> cardiolipin (14-methyl-hexadecanoyl, anteiso-C17) + Glycerol  (cytoplasm)
   Genes: 257314.11.peg.1303 or 257314.11.peg.103

15. isotetradecanoyl-cardiolipin synthase, EC 2.7.8.-
   2 Phosphatidylglycerol (12-methyltridecanoyl, iso-C14) <-> cardiolipin (12-methyl-tridecanoyl, iso-C14) + Glycerol  (cytoplasm)
   Genes: 257314.11.peg.1303 or 257314.11.peg.103

16. isopentadecanoyl-cardiolipin synthase, EC 2.7.8.-
   2 Phosphatidylglycerol (13-methyltetradecanoyl, iso-C15) <-> cardiolipin (13-methyl-tetradecanoyl, iso-C15) + Glycerol  (cytoplasm)
   Genes: 257314.11.peg.1303 or 257314.11.peg.103

17. isohexadecanoyl-cardiolipin synthase, EC 2.7.8.-
   2 Phosphatidylglycerol (14-methylpentadecanoyl, iso-C16) <-> cardiolipin (14-methyl-pentadecanoyl, iso-C16) + Glycerol  (cytoplasm)
   Genes: 257314.11.peg.1303 or 257314.11.peg.103

18. isoheptadecanoyl-CDPdiacylglycerol-serine O-phosphatidyltransferase, EC 2.7.8.8
   CDP-1,2-diisoheptadecanoylglycerol (15-methyl-hexadecanoyl, iso-C17) + L-serine -> CMP + H+ + Phosphatidylserine (15-methyl-hexadecanoyl, iso-C17)  (cytoplasm)

19. isoheptadecanoyl-phosphatidylserine decarboxylase, EC 4.1.1.65
   H+ + Phosphatidylserine (15-methyl-hexadecanoyl, iso-C17) -> CO2 + Phosphatidylethanolamine (15-methyl-hexadecanoyl, iso-C17)  (cytoplasm)

20. isoheptadecanoyl-phosphatidic acid phosphatase, EC 3.1.3.4
   H2O + 1,2-diisoheptadecanoyl-sn-glycerol 3-phosphate (15-methyl-hexadecanoyl, iso-C17) -> 1,2-Diisoheptadecanoyl-sn-glycerol + phosphate  (cytoplasm)

21. isoheptadecanoyl-glycerol-3-phosphate O-acyltransferase, EC 2.3.1.15
   Glycerol 3-phosphate + fa11coa, Iso-C17:0 CoA Isoheptadecanoyl-CoA -> 1-isoheptadecanoyl-sn-glycerol 3-phosphate (15-methyl-hexadecanoyl, iso-C17) + CoA  (cytoplasm)
   Genes: 257314.11.peg.1045 and 257314.11.peg.1362

22. anteisoheptadecanoyl-1-acylglycerol-3-phosphate O-acyltransferase, EC 2.3.1.51
   1-anteisoheptadecanoyl-sn-glycerol 3-phosphate (14-methyl-hexadecanoyl, anteiso-C17) + fa12coa,Anteiso-C17:0 CoA Anteisoheptadecanoyl-CoA -> CoA + 1,2-dianteisoheptadecanoyl-sn-glycerol 3-phosphate (14-methyl-hexadecanoyl, anteiso-C17)  (cytoplasm)
   Genes: 257314.11.peg.1334

23. anteisoheptadecanoyl-phosphatidate cytidylyltransferase, EC 2.7.7.41
   CTP + H+ + 1,2-dianteisoheptadecanoyl-sn-glycerol 3-phosphate (14-methyl-hexadecanoyl, anteiso-C17) -> CDP-1,2-dianteisoheptadecanoylglycerol (14-methyl-hexadecanoyl, anteiso-C17) + Diphosphate  (cytoplasm)
   Genes: 257314.11.peg.1327

24. anteisoheptadecanoyl-CDPdiacylglycerolsn-glycerol-3-phosphate 3-phosphatidyltransferase, EC 2.7.8.5
   CDP-1,2-dianteisoheptadecanoylglycerol (14-methyl-hexadecanoyl, anteiso-C17) + Glycerol 3-phosphate -> CMP + H+ + Phosphatidylglycerophosphate (14-methyl-hexadecanoyl, anteiso-C17)  (cytoplasm)
   Genes: 257314.11.peg.702

25. anteisoheptadecanoyl-Phosphatidylglycerophosphate phosphohydrolase, EC 3.1.3.27
   H2O + Phosphatidylglycerophosphate (14-methyl-hexadecanoyl, anteiso-C17) -> Phosphatidylglycerol (14-methyl-hexadecanoyl, anteiso-C17) + phosphate  (cytoplasm)

26. anteisoheptadecanoyl-CDPdiacylglycerol-serine O-phosphatidyltransferase, EC 2.7.8.8
   CDP-1,2-dianteisoheptadecanoylglycerol (14-methyl-hexadecanoyl, anteiso-C17) + L-serine -> CMP + H+ + Phosphatidylserine (14-methyl-hexadecanoyl, anteiso-C17)  (cytoplasm)

27. anteisoheptadecanoyl-phosphatidylserine decarboxylase, EC 4.1.1.65
   H+ + Phosphatidylserine (14-methyl-hexadecanoyl, anteiso-C17) -> CO2 + Phosphatidylethanolamine (14-methyl-hexadecanoyl, anteiso-C17)  (cytoplasm)

28. anteisoheptadecanoyl-phosphatidic acid phosphatase, EC 3.1.3.4
   H2O + 1,2-dianteisoheptadecanoyl-sn-glycerol 3-phosphate (14-methyl-hexadecanoyl, anteiso-C17) -> 1,2-Dianteisoheptadecanoyl-sn-glycerol + phosphate  (cytoplasm)

29. anteisoheptadecanoyl-UDP-glucosyltransferase (monoglucosyl)
   1,2-Dianteisoheptadecanoyl-sn-glycerol + UDPglucose <-> H+ + Monoglucosyl-1,2 dianteisoheptadecanoylglycerol + UDP  (cytoplasm)

30. anteisoheptadecanoyl-UDP-glucosyltransferase (diglucosyl)
   Monoglucosyl-1,2 dianteisoheptadecanoylglycerol + UDPglucose <-> Diglucosyl-1,2 dianteisoheptadecanoylglycerol + H+ + UDP  (cytoplasm)

31. anteisoheptadecanoyl-glycerol-3-phosphate O-acyltransferase, EC 2.3.1.15
   fa12coa,Anteiso-C17:0 CoA Anteisoheptadecanoyl-CoA + Glycerol 3-phosphate -> 1-anteisoheptadecanoyl-sn-glycerol 3-phosphate (14-methyl-hexadecanoyl, anteiso-C17) + CoA  (cytoplasm)
   Genes: 257314.11.peg.1045 and 257314.11.peg.1362

32. Glycerophosphodiester Phosphodiesterase (Glycerophosphocholine), EC 3.1.4.2, 3.1.4.46
   sn-Glycero-3-phosphocholine + H2O -> Choline + Glycerol 3-phosphate + H+  (cytoplasm)
   Genes: 257314.11.peg.822 or 257314.11.peg.522 or 257314.11.peg.1779

33. glycerol-3-phosphate acyltransferase (C12:0), EC 2.3.1.15
   Dodecanoyl-ACP (n-C12:0ACP) + Glycerol 3-phosphate -> 1-acyl-sn-glycerol 3-phosphate(2-) + acyl carrier protein  (cytoplasm)
   Genes: 257314.11.peg.1045 and 257314.11.peg.1362

34. 1-tetradecanoyl-sn-glycerol 3-phosphate O-acyltransferase (n-C12:0), EC 2.3.1.51
   1-acyl-sn-glycerol 3-phosphate(2-) + Dodecanoyl-ACP (n-C12:0ACP) -> acyl carrier protein + 1,2-didodecanoyl-sn-glycerol 3-phosphate  (cytoplasm)
   Genes: 257314.11.peg.1334

35. CDP-diacylglycerol synthetase (n-C12:0), EC 2.7.7.41
   CTP + H+ + 1,2-didodecanoyl-sn-glycerol 3-phosphate -> CDP-1,2-didodecanoylglycerol + Diphosphate  (cytoplasm)
   Genes: 257314.11.peg.1327

36. Phosphatidylglycerol synthase (n-C12:0), EC 2.7.8.5
   CDP-1,2-didodecanoylglycerol + Glycerol 3-phosphate -> CMP + H+ + Phosphatidylglycerophosphate (didodecanoyl, n-C12:0)  (cytoplasm)
   Genes: 257314.11.peg.702

37. Lysophospholipase L1 (2-acylglycerophosphotidate, n-C12:0), EC 3.1.1.5
   1-acyl-sn-glycerol 3-phosphate(2-) + H2O -> laurate + Glycerol 3-phosphate + H+  (cytoplasm)
   Genes: 257314.11.peg.1104

38. glycerol-3-phosphate acyltransferase (C14:0), EC 2.3.1.15
   Glycerol 3-phosphate + Myristoyl-ACP (n-C14:0ACP) -> 1-tetradecanoyl-sn-glycerol 3-phosphate + acyl carrier protein  (cytoplasm)
   Genes: 257314.11.peg.1045 and 257314.11.peg.1362

39. myristoyl-1-acylglycerol-3-phosphate O-acyltransferase, EC 2.3.1.51
   1-tetradecanoyl-sn-glycerol 3-phosphate + Tetradecanoyl-CoA (n-C14:0CoA) -> CoA + 1,2-ditetradecanoyl-sn-glycerol 3-phosphate  (cytoplasm)
   Genes: 257314.11.peg.1334

40. CDP-diacylglycerol synthetase (n-C14:0), EC 2.7.7.41
   CTP + H+ + 1,2-ditetradecanoyl-sn-glycerol 3-phosphate -> CDP-1,2-ditetradecanoylglycerol + Diphosphate  (cytoplasm)
   Genes: 257314.11.peg.1327

41. Phosphatidylglycerol synthase (n-C14:0), EC 2.7.8.5
   CDP-1,2-ditetradecanoylglycerol + Glycerol 3-phosphate -> CMP + H+ + Phosphatidylglycerophosphate (ditetradecanoyl, n-C14:0)  (cytoplasm)
   Genes: 257314.11.peg.702

42. 1-tetradecanoyl-sn-glycerol 3-phosphate O-acyltransferase (n-C14:0), EC 2.3.1.51
   1-tetradecanoyl-sn-glycerol 3-phosphate + Myristoyl-ACP (n-C14:0ACP) -> acyl carrier protein + 1,2-ditetradecanoyl-sn-glycerol 3-phosphate  (cytoplasm)
   Genes: 257314.11.peg.1334

43. Lysophospholipase L1 (2-acylglycerophosphotidate, n-C14:0), EC 3.1.1.5
   1-tetradecanoyl-sn-glycerol 3-phosphate + H2O -> Glycerol 3-phosphate + H+ + tetradecanoate (n-C14:0)  (cytoplasm)
   Genes: 257314.11.peg.1104

44. glycerol-3-phosphate acyltransferase (C14:1), EC 2.3.1.15
   Glycerol 3-phosphate + cis-tetradec-7-enoyl-[acyl-carrier protein] (n-C14:1) -> 1-tetradec-7-enoyl-sn-glycerol 3-phosphate + acyl carrier protein  (cytoplasm)
   Genes: 257314.11.peg.1045 and 257314.11.peg.1362

45. 1-tetradec-7-enoyl-sn-glycerol 3-phosphate O-acyltransferase (n-C14:1), EC 2.3.1.51
   1-tetradec-7-enoyl-sn-glycerol 3-phosphate + cis-tetradec-7-enoyl-[acyl-carrier protein] (n-C14:1) -> acyl carrier protein + 1,2-ditetradec-7-enoyl-sn-glycerol 3-phosphate  (cytoplasm)
   Genes: 257314.11.peg.1334

46. CDP-diacylglycerol synthetase (n-C14:1), EC 2.7.7.41
   CTP + H+ + 1,2-ditetradec-7-enoyl-sn-glycerol 3-phosphate -> CDP-1,2-ditetradec-7-enoylglycerol + Diphosphate  (cytoplasm)
   Genes: 257314.11.peg.1327

47. Phosphatidylglycerol synthase (n-C14:1), EC 2.7.8.5
   CDP-1,2-ditetradec-7-enoylglycerol + Glycerol 3-phosphate -> CMP + H+ + Phosphatidylglycerophosphate (ditetradec-7-enoyl, n-C14:1)  (cytoplasm)
   Genes: 257314.11.peg.702

48. Lysophospholipase L1 (2-acylglycerophosphotidate, n-C14:1), EC 3.1.1.5
   1-tetradec-7-enoyl-sn-glycerol 3-phosphate + H2O -> Glycerol 3-phosphate + H+ + tetradecenoate (n-C14:1)  (cytoplasm)
   Genes: 257314.11.peg.1104

49. glycerol-3-phosphate acyltransferase (C16:0), EC 2.3.1.15
   Glycerol 3-phosphate + Palmitoyl-ACP (n-C16:0ACP) -> 1-hexadecanoyl-sn-glycerol 3-phosphate + acyl carrier protein  (cytoplasm)
   Genes: 257314.11.peg.1045 and 257314.11.peg.1362

50. palmitoyl-1-acylglycerol-3-phosphate O-acyltransferase, EC 2.3.1.51
   1-hexadecanoyl-sn-glycerol 3-phosphate + Palmitoyl-CoA (n-C16:0CoA) -> CoA + 1,2-dihexadecanoyl-sn-glycerol 3-phosphate  (cytoplasm)
   Genes: 257314.11.peg.1334

51. CDP-diacylglycerol synthetase (n-C16:0), EC 2.7.7.41
   CTP + H+ + 1,2-dihexadecanoyl-sn-glycerol 3-phosphate -> CDP-1,2-dihexadecanoylglycerol + Diphosphate  (cytoplasm)
   Genes: 257314.11.peg.1327

52. Phosphatidylglycerol synthase (n-C16:0), EC 2.7.8.5
   CDP-1,2-dihexadecanoylglycerol + Glycerol 3-phosphate -> CMP + H+ + Phosphatidylglycerophosphate (dihexadecanoyl, n-C16:0)  (cytoplasm)
   Genes: 257314.11.peg.702

53. 1-hexadecanoyl-sn-glycerol 3-phosphate O-acyltransferase (n-C16:0), EC 2.3.1.51
   1-hexadecanoyl-sn-glycerol 3-phosphate + Palmitoyl-ACP (n-C16:0ACP) -> acyl carrier protein + 1,2-dihexadecanoyl-sn-glycerol 3-phosphate  (cytoplasm)
   Genes: 257314.11.peg.1334

54. Lysophospholipase L1 (2-acylglycerophosphotidate, n-C16:0), EC 3.1.1.5
   1-hexadecanoyl-sn-glycerol 3-phosphate + H2O -> Glycerol 3-phosphate + H+ + Hexadecanoate (n-C16:0)  (cytoplasm)
   Genes: 257314.11.peg.1104

55. glycerol-3-phosphate acyltransferase (C16:1), EC 2.3.1.15
   Glycerol 3-phosphate + cis-hexadec-9-enoyl-[acyl-carrier protein] (n-C16:1) -> 1-hexadec-9-enoyl-sn-glycerol 3-phosphate + acyl carrier protein  (cytoplasm)
   Genes: 257314.11.peg.1045 and 257314.11.peg.1362

56. 1-hexadec-7-enoyl-sn-glycerol 3-phosphate O-acyltransferase (n-C16:1), EC 2.3.1.51
   1-hexadec-9-enoyl-sn-glycerol 3-phosphate + cis-hexadec-9-enoyl-[acyl-carrier protein] (n-C16:1) -> acyl carrier protein + 1,2-dihexadec-9-enoyl-sn-glycerol 3-phosphate  (cytoplasm)
   Genes: 257314.11.peg.1334

57. CDP-diacylglycerol synthetase (n-C16:1), EC 2.7.7.41
   CTP + H+ + 1,2-dihexadec-9-enoyl-sn-glycerol 3-phosphate -> CDP-1,2-dihexadec-9-enoylglycerol + Diphosphate  (cytoplasm)
   Genes: 257314.11.peg.1327

58. Phosphatidylglycerol synthase (n-C16:1), EC 2.7.8.5
   CDP-1,2-dihexadec-9-enoylglycerol + Glycerol 3-phosphate -> CMP + H+ + Phosphatidylglycerophosphate (dihexadec-9-enoyl, n-C16:1)  (cytoplasm)
   Genes: 257314.11.peg.702

59. Lysophospholipase L1 (2-acylglycerophosphotidate, n-C16:1), EC 3.1.1.5
   1-hexadec-9-enoyl-sn-glycerol 3-phosphate + H2O -> Glycerol 3-phosphate + H+ + Hexadecenoate (n-C16:1)  (cytoplasm)
   Genes: 257314.11.peg.1104

60. glycerol-3-phosphate acyltransferase (C18:0), EC 2.3.1.15
   Glycerol 3-phosphate + Octadecanoyl-ACP (n-C18:0ACP) -> 1-octadecanoyl-sn-glycerol 3-phosphate + acyl carrier protein  (cytoplasm)
   Genes: 257314.11.peg.1045 and 257314.11.peg.1362

61. stearoyl-1-acylglycerol-3-phosphate O-acyltransferase, EC 2.3.1.51
   1-octadecanoyl-sn-glycerol 3-phosphate + Stearoyl-CoA (n-C18:0CoA) -> CoA + 1,2-dioctadecanoyl-sn-glycerol 3-phosphate  (cytoplasm)
   Genes: 257314.11.peg.1334

62. CDP-diacylglycerol synthetase (n-C18:0), EC 2.7.7.41
   CTP + H+ + 1,2-dioctadecanoyl-sn-glycerol 3-phosphate -> CDP-1,2-dioctadecanoylglycerol + Diphosphate  (cytoplasm)
   Genes: 257314.11.peg.1327

63. Phosphatidylglycerol synthase (n-C18:0), EC 2.7.8.5
   CDP-1,2-dioctadecanoylglycerol + Glycerol 3-phosphate -> CMP + H+ + Phosphatidylglycerophosphate (dioctadecanoyl, n-C18:0)  (cytoplasm)
   Genes: 257314.11.peg.702

64. phosphatidylglycerol phosphate phosphatase (n-C18:0), EC 3.1.3.27
   H2O + Phosphatidylglycerophosphate (dioctadecanoyl, n-C18:0) -> Phosphatidylglycerol (dioctadecanoyl, n-C18:0) + phosphate  (cytoplasm)

65. Phosphatidylserine syntase (n-C18:0), EC 2.7.8.8
   CDP-1,2-dioctadecanoylglycerol + L-serine -> CMP + H+ + phosphatidylserine (dioctadecanoyl, n-C18:0)  (cytoplasm)

66. Phosphatidylserine decarboxylase (n-C18:0), EC 4.1.1.65
   H+ + phosphatidylserine (dioctadecanoyl, n-C18:0) -> CO2 + phosphatidylethanolamine (dioctadecanoyl, n-C18:0)  (cytoplasm)

67. Phosphatidate phosphatase (n-C18:0), EC 3.1.3.4
   H2O + 1,2-dioctadecanoyl-sn-glycerol 3-phosphate -> 1,2-Diacyl-sn-glycerol (dioctadecanoyl, n-C18:0) + phosphate  (cytoplasm)

68. 1-octadecanoyl-sn-glycerol 3-phosphate O-acyltransferase (n-C18:0), EC 2.3.1.51
   1-octadecanoyl-sn-glycerol 3-phosphate + Octadecanoyl-ACP (n-C18:0ACP) -> acyl carrier protein + 1,2-dioctadecanoyl-sn-glycerol 3-phosphate  (cytoplasm)
   Genes: 257314.11.peg.1334

69. Lysophospholipase L1 (2-acylglycerophosphotidate, n-C18:0), EC 3.1.1.5
   1-octadecanoyl-sn-glycerol 3-phosphate + H2O -> Glycerol 3-phosphate + H+ + octadecanoate (n-C18:0)  (cytoplasm)
   Genes: 257314.11.peg.1104

70. glycerol-3-phosphate acyltransferase (C18:1), EC 2.3.1.15
   Glycerol 3-phosphate + cis-octadec-11-enoyl-[acyl-carrier protein] (n-C18:1) -> 1-octadec-11-enoyl-sn-glycerol 3-phosphate + acyl carrier protein  (cytoplasm)
   Genes: 257314.11.peg.1045 and 257314.11.peg.1362

71. 1-octadec-7-enoyl-sn-glycerol 3-phosphate O-acyltransferase (n-C18:1), EC 2.3.1.51
   1-octadec-11-enoyl-sn-glycerol 3-phosphate + cis-octadec-11-enoyl-[acyl-carrier protein] (n-C18:1) -> acyl carrier protein + 1,2-dioctadec-11-enoyl-sn-glycerol 3-phosphate  (cytoplasm)
   Genes: 257314.11.peg.1334

72. CDP-diacylglycerol synthetase (n-C18:1), EC 2.7.7.41
   CTP + H+ + 1,2-dioctadec-11-enoyl-sn-glycerol 3-phosphate -> CDP-1,2-dioctadec-11-enoylglycerol + Diphosphate  (cytoplasm)
   Genes: 257314.11.peg.1327

73. Phosphatidylglycerol synthase (n-C18:1), EC 2.7.8.5
   CDP-1,2-dioctadec-11-enoylglycerol + Glycerol 3-phosphate -> CMP + H+ + Phosphatidylglycerophosphate (dioctadec-11-enoyl, n-C18:1)  (cytoplasm)
   Genes: 257314.11.peg.702

74. Lysophospholipase L1 (2-acylglycerophosphotidate, n-C18:1), EC 3.1.1.5
   1-octadec-11-enoyl-sn-glycerol 3-phosphate + H2O -> Glycerol 3-phosphate + H+ + octadecenoate (n-C18:1)  (cytoplasm)
   Genes: 257314.11.peg.1104

75. anteisopentadecanoyl-glycerol-3-phosphate O-acyltransferase, EC 2.3.1.15
   fa4coa,Anteiso-C15:0 CoA Anteisopentadecanoyl-CoA + Glycerol 3-phosphate + H+ -> 1-anteisopentadecanoyl-sn-glycerol 3-phosphate (12-methyl-tetradecanoyl, anteiso-C15) + CoA  (cytoplasm)
   Genes: 257314.11.peg.1045 and 257314.11.peg.1362

76. anteisopentadecanoyl-1-acylglycerol-3-phosphate O-acyltransferase, EC 2.3.1.51
   1-anteisopentadecanoyl-sn-glycerol 3-phosphate (12-methyl-tetradecanoyl, anteiso-C15) + fa4coa,Anteiso-C15:0 CoA Anteisopentadecanoyl-CoA -> CoA + H+ + 1,2-dianteisopentadecanoyl-sn-glycerol 3-phosphate (12-methyl-tetradecanoyl, anteiso-C15)  (cytoplasm)
   Genes: 257314.11.peg.1334

77. anteisopentadecanoyl-phosphatidate cytidylyltransferase, EC 2.7.7.41
   CTP + H+ + 1,2-dianteisopentadecanoyl-sn-glycerol 3-phosphate (12-methyl-tetradecanoyl, anteiso-C15) -> CDP-1,2-dianteisopentadecanoylglycerol (12-methyl-tetradecanoyl, anteiso-C15) + Diphosphate  (cytoplasm)
   Genes: 257314.11.peg.1327

78. anteisopentadecanoyl-CDPdiacylglycerolsn-glycerol-3-phosphate 3-phosphatidyltransferase, EC 2.7.8.5
   CDP-1,2-dianteisopentadecanoylglycerol (12-methyl-tetradecanoyl, anteiso-C15) + Glycerol 3-phosphate -> CMP + H+ + Phosphatidylglycerophosphate (12-methyl-tetradecanoyl, anteiso-C15)  (cytoplasm)
   Genes: 257314.11.peg.702

79. isotetradecanoyl-glycerol-3-phosphate O-acyltransferase, EC 2.3.1.15
   Glycerol 3-phosphate + H+ + fa1coa,Iso-C14:0 CoA Isotetradecanoyl-CoA -> 1-isotetradecanoyl-sn-glycerol 3-phosphate (12-methyl-tridecanoyl, iso-C14) + CoA  (cytoplasm)
   Genes: 257314.11.peg.1045 and 257314.11.peg.1362

80. isotetradecanoyl-1-acylglycerol-3-phosphate O-acyltransferase, EC 2.3.1.51
   1-isotetradecanoyl-sn-glycerol 3-phosphate (12-methyl-tridecanoyl, iso-C14) + fa1coa,Iso-C14:0 CoA Isotetradecanoyl-CoA -> CoA + H+ + 1,2-diisotetradecanoyl-sn-glycerol 3-phosphate (12-methyl-tridecanoyl, iso-C14)  (cytoplasm)
   Genes: 257314.11.peg.1334

81. isotetradecanoyl-phosphatidate cytidylyltransferase, EC 2.7.7.41
   CTP + H+ + 1,2-diisotetradecanoyl-sn-glycerol 3-phosphate (12-methyl-tridecanoyl, iso-C14) -> CDP-1,2-diisotetradecanoylglycerol (12-methyl-tridecanoyl, iso-C14) + Diphosphate  (cytoplasm)
   Genes: 257314.11.peg.1327

82. isotetradecanoyl-CDPdiacylglycerolsn-glycerol-3-phosphate 3-phosphatidyltransferase, EC 2.7.8.5
   CDP-1,2-diisotetradecanoylglycerol (12-methyl-tridecanoyl, iso-C14) + Glycerol 3-phosphate -> CMP + H+ + Phosphatidylglycerophosphate (12-methyltridecanoyl, iso-C14)  (cytoplasm)
   Genes: 257314.11.peg.702

83. isopentadecanoyl-glycerol-3-phosphate O-acyltransferase, EC 2.3.1.15
   Glycerol 3-phosphate + H+ + fa3coa,Iso-C15:0 CoA Isopentadecanoyl-CoA -> 1-isopentadecanoyl-sn-glycerol 3-phosphate (13-methyl-tetradecanoyl, iso-C15) + CoA  (cytoplasm)
   Genes: 257314.11.peg.1045 and 257314.11.peg.1362

84. isopentadecanoyl-1-acylglycerol-3-phosphate O-acyltransferase, EC 2.3.1.51
   1-isopentadecanoyl-sn-glycerol 3-phosphate (13-methyl-tetradecanoyl, iso-C15) + fa3coa,Iso-C15:0 CoA Isopentadecanoyl-CoA -> CoA + H+ + 1,2-diisopentadecanoyl-sn-glycerol 3-phosphate (13-methyl-tetradecanoyl, iso-C15)  (cytoplasm)
   Genes: 257314.11.peg.1334

85. isopentadecanoyl-phosphatidate cytidylyltransferase, EC 2.7.7.41
   CTP + H+ + 1,2-diisopentadecanoyl-sn-glycerol 3-phosphate (13-methyl-tetradecanoyl, iso-C15) -> CDP-1,2-diisopentadecanoylglycerol (13-methyl-tetradecanoyl, iso-C15) + Diphosphate  (cytoplasm)
   Genes: 257314.11.peg.1327

86. isopentadecanoyl-CDPdiacylglycerolsn-glycerol-3-phosphate 3-phosphatidyltransferase, EC 2.7.8.5
   CDP-1,2-diisopentadecanoylglycerol (13-methyl-tetradecanoyl, iso-C15) + Glycerol 3-phosphate -> CMP + H+ + Phosphatidylglycerophosphate (13-methyltetradecanoyl, iso-C15)  (cytoplasm)
   Genes: 257314.11.peg.702

87. isohexadecanoyl-glycerol-3-phosphate O-acyltransferase, EC 2.3.1.15
   Glycerol 3-phosphate + H+ + fa6coa,Iso-C16:0 CoA Isohexadecanoyl-CoA -> 1-isohexadecanoyl-sn-glycerol 3-phosphate (14-methyl-pentadecanoyl, iso-C16) + CoA  (cytoplasm)
   Genes: 257314.11.peg.1045 and 257314.11.peg.1362

88. isohexadecanoyl-1-acylglycerol-3-phosphate O-acyltransferase, EC 2.3.1.51
   1-isohexadecanoyl-sn-glycerol 3-phosphate (14-methyl-pentadecanoyl, iso-C16) + fa6coa,Iso-C16:0 CoA Isohexadecanoyl-CoA -> CoA + H+ + 1,2-diisohexadecanoyl-sn-glycerol 3-phosphate (14-methyl-pentadecanoyl, iso-C16)  (cytoplasm)
   Genes: 257314.11.peg.1334

89. isohexadecanoyl-phosphatidate cytidylyltransferase, EC 2.7.7.41
   CTP + H+ + 1,2-diisohexadecanoyl-sn-glycerol 3-phosphate (14-methyl-pentadecanoyl, iso-C16) -> CDP-1,2-diisohexadecanoylglycerol (14-methyl-pentadecanoyl, iso-C16) + Diphosphate  (cytoplasm)
   Genes: 257314.11.peg.1327

90. isohexadecanoyl-CDPdiacylglycerolsn-glycerol-3-phosphate 3-phosphatidyltransferase, EC 2.7.8.5
   CDP-1,2-diisohexadecanoylglycerol (14-methyl-pentadecanoyl, iso-C16) + Glycerol 3-phosphate -> CMP + H+ + Phosphatidylglycerophosphate (14-methylpentadecanoyl, iso-C16)  (cytoplasm)
   Genes: 257314.11.peg.702

91. glycerol-3-phosphate cytidylyltransferase, EC 2.7.7.39
   CTP + Glycerol 3-phosphate + H+ -> CDPglycerol + Diphosphate  (cytoplasm)
   Genes: 257314.11.peg.1580

92. Glycerol-3-Phosphate Dehydrogenase (NAD), EC 1.1.1.94
   Glycerol 3-phosphate + NAD+ <-> Dihydroxyacetone phosphate + H+ + NADH  (cytoplasm)
   Genes: 257314.11.peg.715

93. glycerol-3-phosphate dehydrogenase (NADP), EC 1.1.1.94
   Glycerol 3-phosphate + NADP+ -> Dihydroxyacetone phosphate + H+ + NADPH  (cytoplasm)
   Genes: 257314.11.peg.715

94. Lysophospholipase L1 (2-acylglycerophosphoethanolamine, n-C12:0), EC 3.1.1.5
   1-Acyl-sn-glycero-3-phosphoethanolamine (n-C12:0) + H2O -> laurate + sn-Glycero-3-phosphoethanolamine + H+  (cytoplasm)
   Genes: 257314.11.peg.1104

95. Glycerophosphodiester phosphodiesterase (Glycerophosphoethanolamine), EC 3.1.4.46
   sn-Glycero-3-phosphoethanolamine + H2O -> Ethanolamine + Glycerol 3-phosphate + H+  (cytoplasm)
   Genes: 257314.11.peg.822 or 257314.11.peg.522 or 257314.11.peg.1779

96. Lysophospholipase L1 (2-acylglycerophosphoethanolamine, n-C14:0), EC 3.1.1.5
   1-Acyl-sn-glycero-3-phosphoethanolamine (n-C14:0) + H2O -> sn-Glycero-3-phosphoethanolamine + H+ + tetradecanoate (n-C14:0)  (cytoplasm)
   Genes: 257314.11.peg.1104

97. Lysophospholipase L1 (2-acylglycerophosphoethanolamine, n-C14:1), EC 3.1.1.5
   1-Acyl-sn-glycero-3-phosphoethanolamine (n-C14:1) + H2O -> sn-Glycero-3-phosphoethanolamine + H+ + tetradecenoate (n-C14:1)  (cytoplasm)
   Genes: 257314.11.peg.1104

98. Lysophospholipase L1 (2-acylglycerophosphoethanolamine, n-C16:0), EC 3.1.1.5
   1-Acyl-sn-glycero-3-phosphoethanolamine (n-C16:0) + H2O -> sn-Glycero-3-phosphoethanolamine + H+ + Hexadecanoate (n-C16:0)  (cytoplasm)
   Genes: 257314.11.peg.1104

99. Lysophospholipase L1 (2-acylglycerophosphoethanolamine, n-C16:1), EC 3.1.1.5
   1-Acyl-sn-glycero-3-phosphoethanolamine (n-C16:1) + H2O -> sn-Glycero-3-phosphoethanolamine + H+ + Hexadecenoate (n-C16:1)  (cytoplasm)
   Genes: 257314.11.peg.1104

100. Lysophospholipase L1 (2-acylglycerophosphoethanolamine, n-C18:0), EC 3.1.1.5
   1-Acyl-sn-glycero-3-phosphoethanolamine (n-C18:0) + H2O -> sn-Glycero-3-phosphoethanolamine + H+ + octadecanoate (n-C18:0)  (cytoplasm)
   Genes: 257314.11.peg.1104

101. Lysophospholipase L1 (2-acylglycerophosphoethanolamine, n-C18:1), EC 3.1.1.5
   1-Acyl-sn-glycero-3-phosphoethanolamine (n-C18:1) + H2O -> sn-Glycero-3-phosphoethanolamine + H+ + octadecenoate (n-C18:1)  (cytoplasm)
   Genes: 257314.11.peg.1104

102. Lysophospholipase L1 (2-acylglycerophosphoglycerol, n-C12:0), EC 3.1.1.5
   1-Acyl-sn-glycero-3-phosphoglycerol (n-C12:0) + H2O -> laurate + Glycerophosphoglycerol + H+  (cytoplasm)
   Genes: 257314.11.peg.1104

103. Glycerophosphodiester phosphodiesterase (Glycerophosphoglycerol), EC 3.1.4.46
   Glycerophosphoglycerol + H2O -> Glycerol 3-phosphate + Glycerol + H+  (cytoplasm)
   Genes: 257314.11.peg.822 or 257314.11.peg.522 or 257314.11.peg.1779

104. Lysophospholipase L1 (2-acylglycerophosphoglycerol, n-C14:0), EC 3.1.1.5
   1-Acyl-sn-glycero-3-phosphoglycerol (n-C14:0) + H2O -> Glycerophosphoglycerol + H+ + tetradecanoate (n-C14:0)  (cytoplasm)
   Genes: 257314.11.peg.1104

105. Lysophospholipase L1 (2-acylglycerophosphoglycerol, n-C14:1), EC 3.1.1.5
   1-Acyl-sn-glycero-3-phosphoglycerol (n-C14:1) + H2O -> Glycerophosphoglycerol + H+ + tetradecenoate (n-C14:1)  (cytoplasm)
   Genes: 257314.11.peg.1104

106. Lysophospholipase L1 (2-acylglycerophosphoglycerol, n-C16:0), EC 3.1.1.5
   1-Acyl-sn-glycero-3-phosphoglycerol (n-C16:0) + H2O -> Glycerophosphoglycerol + H+ + Hexadecanoate (n-C16:0)  (cytoplasm)
   Genes: 257314.11.peg.1104

107. Lysophospholipase L1 (2-acylglycerophosphoglycerol, n-C16:1), EC 3.1.1.5
   1-Acyl-sn-glycero-3-phosphoglycerol (n-C16:1) + H2O -> Glycerophosphoglycerol + H+ + Hexadecenoate (n-C16:1)  (cytoplasm)
   Genes: 257314.11.peg.1104

108. Lysophospholipase L1 (2-acylglycerophosphoglycerol, n-C18:0), EC 3.1.1.5
   1-Acyl-sn-glycero-3-phosphoglycerol (n-C18:0) + H2O -> Glycerophosphoglycerol + H+ + octadecanoate (n-C18:0)  (cytoplasm)
   Genes: 257314.11.peg.1104

109. Lysophospholipase L1 (2-acylglycerophosphoglycerol, n-C18:1), EC 3.1.1.5
   1-Acyl-sn-glycero-3-phosphoglycerol (n-C18:1) + H2O -> Glycerophosphoglycerol + H+ + octadecenoate (n-C18:1)  (cytoplasm)
   Genes: 257314.11.peg.1104

110. Lysophospholipase L2 (2-acylglycerophosphotidate, n-C12:0), EC 3.1.1.5
   2-dodecanoyl-sn-glycerol 3-phosphate + H2O -> laurate + Glycerol 3-phosphate + 2 H+  (cytoplasm)
   Genes: 257314.11.peg.1104

111. Lysophospholipase L2 (2-acylglycerophosphotidate, n-C14:0), EC 3.1.1.5
   2-tetradecanoyl-sn-glycerol 3-phosphate + H2O -> Glycerol 3-phosphate + 2 H+ + tetradecanoate (n-C14:0)  (cytoplasm)
   Genes: 257314.11.peg.1104

112. Lysophospholipase L2 (2-acylglycerophosphotidate, n-C14:1), EC 3.1.1.5
   2-tetradec-7-enoyl-sn-glycerol 3-phosphate + H2O -> Glycerol 3-phosphate + 2 H+ + tetradecenoate (n-C14:1)  (cytoplasm)
   Genes: 257314.11.peg.1104

113. Lysophospholipase L2 (2-acylglycerophosphotidate, n-C16:0), EC 3.1.1.5
   2-hexadecanoyl-sn-glycerol 3-phosphate + H2O -> Glycerol 3-phosphate + 2 H+ + Hexadecanoate (n-C16:0)  (cytoplasm)
   Genes: 257314.11.peg.1104

114. Lysophospholipase L2 (2-acylglycerophosphotidate, n-C16:1), EC 3.1.1.5
   2-hexadec-9-enoyl-sn-glycerol 3-phosphate + H2O -> Glycerol 3-phosphate + 2 H+ + Hexadecenoate (n-C16:1)  (cytoplasm)
   Genes: 257314.11.peg.1104

115. Lysophospholipase L2 (2-acylglycerophosphotidate, n-C18:0), EC 3.1.1.5
   2-octadecanoyl-sn-glycerol 3-phosphate + H2O -> Glycerol 3-phosphate + 2 H+ + octadecanoate (n-C18:0)  (cytoplasm)
   Genes: 257314.11.peg.1104

116. Lysophospholipase L2 (2-acylglycerophosphotidate, n-C18:1), EC 3.1.1.5
   2-octadec-11-enoyl-sn-glycerol 3-phosphate + H2O -> Glycerol 3-phosphate + 2 H+ + octadecenoate (n-C18:1)  (cytoplasm)
   Genes: 257314.11.peg.1104

117. Lysophospholipase L2 (2-acylglycerophosphoethanolamine, n-C12:0), EC 3.1.1.5
   2-Acyl-sn-glycero-3-phosphoethanolamine (n-C12:0) + H2O -> laurate + sn-Glycero-3-phosphoethanolamine + H+  (cytoplasm)
   Genes: 257314.11.peg.1104

118. Lysophospholipase L2 (2-acylglycerophosphoethanolamine, n-C14:0), EC 3.1.1.5
   2-Acyl-sn-glycero-3-phosphoethanolamine (n-C14:0) + H2O -> sn-Glycero-3-phosphoethanolamine + H+ + tetradecanoate (n-C14:0)  (cytoplasm)
   Genes: 257314.11.peg.1104

119. Lysophospholipase L2 (2-acylglycerophosphoethanolamine, n-C14:1), EC 3.1.1.5
   2-Acyl-sn-glycero-3-phosphoethanolamine (n-C14:1) + H2O -> sn-Glycero-3-phosphoethanolamine + H+ + tetradecenoate (n-C14:1)  (cytoplasm)
   Genes: 257314.11.peg.1104

120. Lysophospholipase L2 (2-acylglycerophosphoethanolamine, n-C16:0), EC 3.1.1.5
   2-Acyl-sn-glycero-3-phosphoethanolamine (n-C16:0) + H2O -> sn-Glycero-3-phosphoethanolamine + H+ + Hexadecanoate (n-C16:0)  (cytoplasm)
   Genes: 257314.11.peg.1104

121. Lysophospholipase L2 (2-acylglycerophosphoethanolamine, n-C16:1), EC 3.1.1.5
   2-Acyl-sn-glycero-3-phosphoethanolamine (n-C16:1) + H2O -> sn-Glycero-3-phosphoethanolamine + H+ + Hexadecenoate (n-C16:1)  (cytoplasm)
   Genes: 257314.11.peg.1104

122. Lysophospholipase L2 (2-acylglycerophosphoethanolamine, n-C18:0), EC 3.1.1.5
   2-Acyl-sn-glycero-3-phosphoethanolamine (n-C18:0) + H2O -> sn-Glycero-3-phosphoethanolamine + H+ + octadecanoate (n-C18:0)  (cytoplasm)
   Genes: 257314.11.peg.1104

123. Lysophospholipase L2 (2-acylglycerophosphoethanolamine, n-C18:1), EC 3.1.1.5
   2-Acyl-sn-glycero-3-phosphoethanolamine (n-C18:1) + H2O -> sn-Glycero-3-phosphoethanolamine + H+ + octadecenoate (n-C18:1)  (cytoplasm)
   Genes: 257314.11.peg.1104

124. Lysophospholipase L2 (2-acylglycerophosphoglycerol, n-C12:0), EC 3.1.1.5
   2-Acyl-sn-glycero-3-phosphoglycerol (n-C12:0) + H2O -> laurate + Glycerophosphoglycerol + H+  (cytoplasm)
   Genes: 257314.11.peg.1104

125. Lysophospholipase L2 (2-acylglycerophosphoglycerol, n-C14:0), EC 3.1.1.5
   2-Acyl-sn-glycero-3-phosphoglycerol (n-C14:0) + H2O -> Glycerophosphoglycerol + H+ + tetradecanoate (n-C14:0)  (cytoplasm)
   Genes: 257314.11.peg.1104

126. Lysophospholipase L2 (2-acylglycerophosphoglycerol, n-C14:1), EC 3.1.1.5
   2-Acyl-sn-glycero-3-phosphoglycerol (n-C14:1) + H2O -> Glycerophosphoglycerol + H+ + tetradecenoate (n-C14:1)  (cytoplasm)
   Genes: 257314.11.peg.1104

127. Lysophospholipase L2 (2-acylglycerophosphoglycerol, n-C16:0), EC 3.1.1.5
   2-Acyl-sn-glycero-3-phosphoglycerol (n-C16:0) + H2O -> Glycerophosphoglycerol + H+ + Hexadecanoate (n-C16:0)  (cytoplasm)
   Genes: 257314.11.peg.1104

128. Lysophospholipase L2 (2-acylglycerophosphoglycerol, n-C16:1), EC 3.1.1.5
   2-Acyl-sn-glycero-3-phosphoglycerol (n-C16:1) + H2O -> Glycerophosphoglycerol + H+ + Hexadecenoate (n-C16:1)  (cytoplasm)
   Genes: 257314.11.peg.1104

129. Lysophospholipase L2 (2-acylglycerophosphoglycerol, n-C18:0), EC 3.1.1.5
   2-Acyl-sn-glycero-3-phosphoglycerol (n-C18:0) + H2O -> Glycerophosphoglycerol + H+ + octadecanoate (n-C18:0)  (cytoplasm)
   Genes: 257314.11.peg.1104

130. Lysophospholipase L2 (2-acylglycerophosphoglycerol, n-C18:1), EC 3.1.1.5
   2-Acyl-sn-glycero-3-phosphoglycerol (n-C18:1) + H2O -> Glycerophosphoglycerol + H+ + octadecenoate (n-C18:1)  (cytoplasm)
   Genes: 257314.11.peg.1104

131. Malonyl-ACP synthase
   Acetoacetyl-ACP + CO2 + CoA -> Acetyl-CoA + H+ + Malonyl-[acyl-carrier protein]  (cytoplasm)

132. apolipoprotein N acyl transferase, EC 2.3.1.-
   Acetyl-CoA + H2O + 2,3,4,5-Tetrahydrodipicolinate <-> N Acetyl L 2 amino 6 oxopimelate + CoA  (cytoplasm)
   Genes: 257314.6.1204.peg

Genes: 257314.11.peg.1334, 257314.6.1204.peg, 257314.11.peg.1303, 257314.11.peg.103, 257314.11.peg.1327, 257314.11.peg.1045, 257314.11.peg.1362, 257314.11.peg.1580, 257314.11.peg.715, 257314.11.peg.822, 257314.11.peg.522, 257314.11.peg.1779, 257314.11.peg.1104, 257314.11.peg.702

Subsystem: Glycerophospholipid metabolism